A KEGG organism pathway
Organism: Xanthomonas oryzae pv. oryzae MAFF 311018 (Prokaryotes > Bacteria > other Gammaproteobacteria > Xanthomonas)
The steps and any description are KEGG's general ones. This genome's genes are matched to them by orthology.

## Interactions and regulation (reference wiring, genes placed by orthology)
* Key: -> activation, -| inhibition, => induced expression, =| repressed expression, --- binding, -+- dissociation, ..> indirect effect, -/- lost interaction, ... state change.
* XOO3533 [MMAB] -> Cob(II)alamin (binding/association)

## Genes
* XOO3533: conserved hypothetical protein [K00798; EC 2.5.1.17]
* XOO1954: 5-methyltetrahydrofolate-homocysteine methyltransferase [K00548; EC 2.1.1.13]
* XOO1955: 5-methyltetrahydrofolate-homocysteine methyl transferase [K00548; EC 2.1.1.13]

This pathway is Cobalamin transport and metabolism - Xanthomonas oryzae pv. oryzae MAFF 311018.
KEGG pathway xom04980
Class: Organismal Systems > Digestive system
